Fatty acid oxidation in Enterococcus faecalis SF1592
Subsystem of AGORA2 Enterococcus faecalis SF1592, a genome-scale metabolic model of Enterococcus faecalis SF1592, version 2.01. It holds 3 reactions and 5 genes.

1. Acetyl Coenzyme A Carboxylase, EC 6.4.1.2
   Acetyl-CoA + ATP + Bicarbonate → ADP + H+ + Malonyl-CoA + phosphate  (cytosol)
   Genes: UCY_RS04270
   Rhea 11311; KEGG R00742; MetaNetX MNXR95219

2. Malonyl Coenzyme A-Acp Transacylase, EC 2.3.1.85
   acyl carrier protein + Malonyl-CoA ⇌ CoA + Malonyl-[acyl-carrier protein]  (cytosol)
   Genes: UCY_RS17660
   MetaNetX MNXR35619

3. Acetyl Coenzyme A Acp Transacylase, EC 2.3.1.38
   acyl carrier protein + Acetyl-CoA ⇌ Acetyl-ACP + CoA  (cytosol)
   Genes: UCY_RS17675 and (UCY_RS17650 or UCY_RS06230)
   MetaNetX MNXR35617

Genes: UCY_RS04270, UCY_RS17675, UCY_RS17650, UCY_RS06230, UCY_RS17660